Bile acid metabolism in Escherichia coli P0299917 10
Subsystem of AGORA2 Escherichia coli P0299917 10, a genome-scale metabolic model of Escherichia coli P0299917 10, version 2.01. It holds 3 reactions.

- Cholate + NAD+ ⇌ 3alpha,12alpha-Dihydroxy-7-oxo-5beta-cholanate + H+ + NADH in the cytosol. 7-alpha-hydroxysteroid dehydrogenase, no gene assigned.
- Cholate [periplasm] + NAD+ [cytosol] ⇌ 3alpha,12alpha-Dihydroxy-7-oxo-5beta-cholanate [periplasm] + H+ [cytosol] + NADH [cytosol]. 7-alpha hydroxysteroid dehydrogenase, NAD+ dependent, cholate specific, periplasmatic, no gene assigned.
- chenodeoxycholate [periplasm] + NAD+ [cytosol] ⇌ 7-Dehydrochenodeoxycholate [periplasm] + H+ [cytosol] + NADH [cytosol]. 7-alpha hydroxysteroid dehydrogenase, NAD+ dependent, chenodeoxycholate specific, periplasmatic, no gene assigned.